AGORA2 Mycobacterium abscessus 5S 0304: Glycolysis/gluconeogenesis
Organism: Mycobacterium abscessus 5S 0304
24 reactions and 40 genes.
Reactions are grouped by the subsystem they have in other AGORA2 strains.

- Ethanol + Nicotinamide adenine dinucleotide <=> Acetaldehyde + proton + Nicotinamide adenine dinucleotide - reduced in the cytoplasm. alcohol dehydrogenase (ethanol) (EC 1.1.1.1, 1.1.1.71), encoded by HJ82_RS06605 or HJ82_RS00635 or HJ82_RS18595 or HJ82_RS12805 or HJ82_RS07410.
- Acetaldehyde + Water + Nicotinamide adenine dinucleotide => Acetate + 2 proton + Nicotinamide adenine dinucleotide - reduced in the cytoplasm. Aldehyde Dehydrogenase (Acetaldehyde, NAD) (EC 1.2.1.3, 1.2.1.5), encoded by HJ82_RS16725 or HJ82_RS06670 or HJ82_RS17310 or HJ82_RS00090 or HJ82_RS00685 or HJ82_RS06380 or HJ82_RS08520 or HJ82_RS06970 or HJ82_RS01235 or HJ82_RS24535.
- Acetate + ATP + Coenzyme A => Acetyl-CoA + AMP + Diphosphate in the cytoplasm. Acetyl Coenzyme A Synthetase (EC 6.2.1.1), encoded by HJ82_RS02895.
- D-Glycerate 2-phosphate <=> Water + Phosphoenolpyruvate in the cytoplasm. Enolase (EC 4.2.1.11), encoded by 1001728.3.122_3.peg or 1001728.3.4515_3.peg.
- ADP + proton + Phosphoenolpyruvate => ATP + Pyruvate in the cytoplasm. Pyruvate Kinase (EC 2.7.1.40), encoded by 1001728.3.1529_36.peg.
- ATP + hydrogenphosphate + Pyruvate => AMP + proton + Phosphoenolpyruvate + Diphosphate in the cytoplasm. Pyruvate,phosphate dikinase. (EC 2.7.9.1), encoded by HJ82_RS00360 or HJ82_RS00355.
- ATP + Water + Pyruvate => AMP + 2 proton + Phosphoenolpyruvate + hydrogenphosphate in the cytoplasm. phosphoenolpyruvate synthase (EC 2.7.9.2), encoded by HJ82_RS00345.
- ATP + D-Glucose 1-phosphate + proton => ADP alpha-D-glucoside(2-) + Diphosphate in the cytoplasm. glucose-1-phosphate adenylyltransferase (EC 2.7.7.27), encoded by HJ82_RS23895 and unknown gene.
- dihydrolipoamide + Nicotinamide adenine dinucleotide => proton + lipoamide + Nicotinamide adenine dinucleotide - reduced in the cytoplasm. pyruvate dehydrogenase (dihydrolipoamide dehydrogenase) (EC 1.8.1.4), encoded by HJ82_RS08555 or HJ82_RS11190.
- GTP + Oxaloacetate => Carbon dioxide + GDP + Phosphoenolpyruvate in the cytoplasm. Phosphoenolpyruvate Carboxykinase (GTP) (EC 4.1.1.32), encoded by 1001728.3.1388_21.peg or 1001728.3.3805_21.peg.
- ATP + D-Tagatose 6-phosphate => ADP + proton + D-Tagatose 1,6-biphosphate in the cytoplasm. Phosphofructokinase (EC 2.7.1.11), encoded by HJ82_RS13130.
- D-Glycerate 2-phosphate <=> 3-Phospho-D-glycerate in the cytoplasm. Phosphoglycerate Mutase (EC 5.4.2.1, 5.4.2.11, 5.4.2.12), encoded by 1001728.3.3388_33.peg or 1001728.3.922_33.peg.
- 3-Phospho-D-glycerate + ATP <=> 3-Phospho-D-glyceroyl phosphate + ADP in the cytoplasm. Phosphoglycerate Kinase (EC 2.7.2.3), encoded by 1001728.3.1652_30.peg.
- 3-Phospho-D-glyceroyl phosphate + Water => 3-Phospho-D-glycerate + proton + hydrogenphosphate in the cytoplasm. Acylphosphatase (EC 3.6.1.7), encoded by HJ82_RS26785.
- Glyceraldehyde 3-phosphate + Nicotinamide adenine dinucleotide + hydrogenphosphate <=> 3-Phospho-D-glyceroyl phosphate + proton + Nicotinamide adenine dinucleotide - reduced in the cytoplasm. Glyceraldehyde-3-Phosphate Dehydrogenase (EC 1.2.1.12, 1.2.1.59), encoded by 1001728.3.1653_11.peg.
- D-Glucose 1-phosphate <=> D-Glucose 6-phosphate in the cytoplasm. Phosphoglucomutase (EC 5.4.2.2, 5.4.2.5, 5.4.2.8), encoded by HJ82_RS12190.
- D-Glucose 6-phosphate <=> beta-D-glucose 6-phosphate in the cytoplasm. alpha-D-Glucose 6-phosphate ketol-isomerase (EC 5.3.1.9), encoded by HJ82_RS25335.
- beta-D-glucose 6-phosphate <=> D-Fructose 6-phosphate in the cytoplasm. beta-D-Glucose 6-phosphate ketol-isomerase (EC 5.3.1.9), encoded by HJ82_RS25335.
- ATP + D-Fructose 6-phosphate => ADP + D-Fructose 1,6-bisphosphate + proton in the cytoplasm. Phosphofructokinase (EC 2.7.1.11), encoded by 1001728.3.2513_22.peg.
- D-Fructose 1,6-bisphosphate <=> Dihydroxyacetone phosphate + Glyceraldehyde 3-phosphate in the cytoplasm. Fructose-Bisphosphate Aldolase (EC 4.1.2.13), encoded by 1001728.3.3608_5.peg.
- Dihydroxyacetone phosphate <=> Glyceraldehyde 3-phosphate in the cytoplasm. Triose-Phosphate Isomerase (EC 5.3.1.1), encoded by 1001728.3.1651_45.peg.
- D-Fructose 1,6-bisphosphate + Water => D-Fructose 6-phosphate + hydrogenphosphate in the cytoplasm. Fructose-Bisphosphatase (EC 3.1.3.11), encoded by 1001728.3.219_10.peg.
- D-Glucose 6-phosphate <=> D-Fructose 6-phosphate in the cytoplasm. Glucose-6-Phosphate Isomerase (EC 5.3.1.9), encoded by 1001728.3.24_27.peg.
- D-Glyceraldehyde + Water + Nicotinamide adenine dinucleotide <=> D-glycerate + 2 proton + Nicotinamide adenine dinucleotide - reduced in the cytoplasm. D-Glyceraldehyde:NAD+ Oxidoreductase Ec:1.2.1.3, encoded by HJ82_RS24535 or HJ82_RS01235 or HJ82_RS06380 or HJ82_RS08520 or HJ82_RS06970 or HJ82_RS00685 or HJ82_RS00090 or HJ82_RS06670 or HJ82_RS17310 or HJ82_RS16725.

Genes: HJ82_RS02895, HJ82_RS26785, HJ82_RS06605, HJ82_RS00635, HJ82_RS18595, HJ82_RS12805, HJ82_RS07410, HJ82_RS16725, HJ82_RS06670, HJ82_RS17310, HJ82_RS00090, HJ82_RS00685, HJ82_RS06380, HJ82_RS08520, HJ82_RS06970, HJ82_RS01235, HJ82_RS24535, 1001728.3.122_3.peg, 1001728.3.4515_3.peg, 1001728.3.3608_5.peg, 1001728.3.219_10.peg, HJ82_RS25335, 1001728.3.1653_11.peg, HJ82_RS23895, HJ82_RS08555, HJ82_RS11190, 1001728.3.1388_21.peg, 1001728.3.3805_21.peg, 1001728.3.2513_22.peg, HJ82_RS13130, 1001728.3.24_27.peg, 1001728.3.1652_30.peg, 1001728.3.3388_33.peg, 1001728.3.922_33.peg, HJ82_RS12190, HJ82_RS00360, HJ82_RS00355, HJ82_RS00345, 1001728.3.1529_36.peg, 1001728.3.1651_45.peg